Pathway: Metabolic pathways - Pseudomonas thivervalensis (part 2 of 4)
KEGG pathway pthv01100
Organism: Pseudomonas thivervalensis (Prokaryotes > Bacteria > other Gammaproteobacteria > Pseudomonas)
The steps and any description are KEGG's general ones. This genome's genes are matched to them by orthology.
Only part of this genome's gene assignments is listed here.

Citrate cycle, first carbon oxidation, oxaloacetate => 2-oxoglutarate (module M00010, complete in this genome)
Step 2: Citrate <=> Isocitrate. Citrate <=> cis-Aconitate + H2O (R01325, EC 4.2.1.3). Catalysed by aconitate hydratase 2 / 2-methylisocitrate dehydratase: acnB; aconitate hydratase A / 2-methylisocitrate dehydratase: acnA. Then: Isocitrate <=> cis-Aconitate + H2O (R01900, EC 4.2.1.3). Catalysed by aconitate hydratase 2 / 2-methylisocitrate dehydratase: acnB; aconitate hydratase A / 2-methylisocitrate dehydratase: acnA. Alternatively: Citrate <=> Isocitrate (R01324, EC 4.2.1.3). Catalysed by aconitate hydratase 2 / 2-methylisocitrate dehydratase: acnB; aconitate hydratase A / 2-methylisocitrate dehydratase: acnA.
Step 3: Isocitrate <=> 2-Oxoglutarate. Reaction R01899 then R00268 or R00267 or R00709.

Biotin biosynthesis, pimeloyl-ACP/CoA => biotin (module M00123, complete in this genome)
Step 1: Pimeloyl-[acyl-carrier protein] <=> 8-Amino-7-oxononanoate. Pimeloyl-[acyl-carrier protein] + L-Alanine <=> 8-Amino-7-oxononanoate + Acyl-carrier protein + CO2 (R10124, EC 2.3.1.47). Catalysed by 8-amino-7-oxononanoate synthase: bioF (CE140_25925).
Step 2: New starting compound: Pimeloyl-CoA <=> 8-Amino-7-oxononanoate. Pimeloyl-CoA + L-Alanine <=> 8-Amino-7-oxononanoate + CoA + CO2 (R03210, EC 2.3.1.47). Catalysed by 8-amino-7-oxononanoate synthase: bioF.
Step 3: 8-Amino-7-oxononanoate <=> 7,8-Diaminononanoate. Reaction R03231.
Step 4: 7,8-Diaminononanoate <=> Dethiobiotin. ATP + 7,8-Diaminononanoate + CO2 <=> ADP + Orthophosphate + Dethiobiotin (R03182, EC 6.3.3.3). Catalysed by dethiobiotin synthetase: bioD (CE140_25910).
Step 5: Dethiobiotin <=> Biotin. Dethiobiotin + Sulfur donor + 2 S-Adenosyl-L-methionine + 2 e- + 2 H+ <=> Biotin + 2 L-Methionine + 2 5'-Deoxyadenosine (R01078, EC 2.8.1.6). Catalysed by biotin synthase: bioB (CE140_25930).

Pyridoxal phosphate biosynthesis, erythrose-4P => pyridoxal-P (module M00124, complete in this genome)
Step 1: D-Erythrose 4-phosphate <=> 4-Phospho-D-erythronate. D-Erythrose 4-phosphate + NAD+ + H2O <=> 4-Phospho-D-erythronate + NADH + H+ (R01825, EC 1.2.1.72). Catalysed by D-erythrose 4-phosphate dehydrogenase: epd (CE140_26360).
Step 2: 4-Phospho-D-erythronate <=> 2-Oxo-3-hydroxy-4-phosphobutanoate. Reaction R04210.
Step 3: 2-Oxo-3-hydroxy-4-phosphobutanoate <=> O-Phospho-4-hydroxy-L-threonine. Reaction R05085.
Step 4: O-Phospho-4-hydroxy-L-threonine <=> 2-Amino-3-oxo-4-phosphonooxybutyrate. O-Phospho-4-hydroxy-L-threonine + NAD+ <=> 2-Amino-3-oxo-4-phosphonooxybutyrate + NADH + H+ (R05681, EC 1.1.1.262). Catalysed by 4-hydroxythreonine-4-phosphate dehydrogenase: pdxA (CE140_25725).
Step 5: 2-Amino-3-oxo-4-phosphonooxybutyrate <=> 3-Amino-2-oxopropyl phosphate. 2-Amino-3-oxo-4-phosphonooxybutyrate <=> 3-Amino-2-oxopropyl phosphate + CO2 (R07406, EC 1.1.1.262). Catalysed by 4-hydroxythreonine-4-phosphate dehydrogenase: pdxA.
Step 6: 3-Amino-2-oxopropyl phosphate <=> Pyridoxine phosphate. Reaction R05838.
Step 7: Pyridoxine phosphate <=> Pyridoxal phosphate. Pyridoxine phosphate + Oxygen <=> Hydrogen peroxide + Pyridoxal phosphate (R00278, EC 1.4.3.5). Catalysed by pyridoxamine 5'-phosphate oxidase: pdxH (CE140_04040), pdxH (CE140_13605).

Glycine cleavage system (module M00621, complete in this genome)
Step 1: Glycine + Lipoylprotein <=> [Protein]-S8-aminomethyldihydrolipoyllysine + CO2 (R03425, EC 1.4.4.2). Catalysed by glycine cleavage system P protein (glycine dehydrogenase): gcvP (CE140_21485).
Step 2: [Protein]-S8-aminomethyldihydrolipoyllysine + Tetrahydrofolate <=> Dihydrolipoylprotein + 5,10-Methylenetetrahydrofolate + Ammonia (R04125, EC 2.1.2.10). Catalysed by glycine cleavage system T protein (aminomethyltransferase): gcvT (CE140_21495), gcvT (CE140_27180).
Step 3: Dihydrolipoylprotein <=> Lipoylprotein. Dihydrolipoylprotein + NAD+ <=> Lipoylprotein + NADH + H+ (R03815, EC 1.8.1.4). Catalysed by dihydrolipoyl dehydrogenase: lpdA (CE140_02045), lpdA (CE140_20005), lpdA (CE140_28310).
Step 4: From the substrate of step 2: Glycine + Tetrahydrofolate <=> Ammonia + 5,10-Methylenetetrahydrofolate. Glycine + Tetrahydrofolate + NAD+ <=> 5,10-Methylenetetrahydrofolate + Ammonia + CO2 + NADH + H+ (R01221, EC 1.4.1.27). Catalysed by glycine cleavage system P protein (glycine dehydrogenase): gcvP; dihydrolipoyl dehydrogenase: lpdA; glycine cleavage system T protein (aminomethyltransferase): gcvT; glycine cleavage system H protein: gcvH (CE140_21480), gcvH (CE140_27175).

Leucine biosynthesis, 2-oxoisovalerate => 2-oxoisocaproate (module M00432, complete in this genome)
Step 1: 3-Methyl-2-oxobutanoic acid + Acetyl-CoA <=> alpha-Isopropylmalate. alpha-Isopropylmalate + CoA <=> Acetyl-CoA + 3-Methyl-2-oxobutanoic acid + H2O (R01213, EC 2.3.3.13). Catalysed by 2-isopropylmalate synthase: leuA (CE140_14665).
Step 2: alpha-Isopropylmalate => (2R,3S)-3-Isopropylmalate. alpha-Isopropylmalate <=> 2-Isopropylmaleate + H2O (R03968, EC 4.2.1.33). Catalysed by 3-isopropylmalate/(R)-2-methylmalate dehydratase large subunit: leuC (CE140_00395); 3-isopropylmalate/(R)-2-methylmalate dehydratase small subunit: leuD (CE140_00400). Then: (2R,3S)-3-Isopropylmalate <=> 2-Isopropylmaleate + H2O (R04001, EC 4.2.1.33). Catalysed by 3-isopropylmalate/(R)-2-methylmalate dehydratase large subunit: leuC; 3-isopropylmalate/(R)-2-methylmalate dehydratase small subunit: leuD.
Step 3: (2R,3S)-3-Isopropylmalate <=> 4-Methyl-2-oxopentanoate. (2R,3S)-3-Isopropylmalate + NAD+ <=> (2S)-2-Isopropyl-3-oxosuccinate + NADH + H+ (R04426, EC 1.1.1.85). Catalysed by 3-isopropylmalate dehydrogenase: leuB (CE140_00410). Then: 4-Methyl-2-oxopentanoate + CO2 <=> (2S)-2-Isopropyl-3-oxosuccinate (R01652). Non-enzymatic.

Arginine succinyltransferase pathway, arginine => glutamate (module M00879, complete in this genome)
Step 1: L-Arginine <=> N2-Succinyl-L-arginine. Succinyl-CoA + L-Arginine <=> CoA + N2-Succinyl-L-arginine (R00832, EC 2.3.1.109). Catalysed by arginine N-succinyltransferase: astA (CE140_20960).
Step 2: N2-Succinyl-L-arginine <=> N2-Succinyl-L-ornithine. N2-Succinyl-L-arginine + 2 H2O <=> N2-Succinyl-L-ornithine + CO2 + 2 Ammonia (R04189, EC 3.5.3.23). Catalysed by succinylarginine dihydrolase: astB (CE140_20950).
Step 3: N2-Succinyl-L-ornithine <=> N-Succinyl-L-glutamate 5-semialdehyde. Reaction R04217.
Step 4: N-Succinyl-L-glutamate 5-semialdehyde <=> N-Succinyl-L-glutamate. N-Succinyl-L-glutamate 5-semialdehyde + NAD+ + H2O <=> N-Succinyl-L-glutamate + NADH + H+ (R05049, EC 1.2.1.71). Catalysed by succinylglutamic semialdehyde dehydrogenase: astD (CE140_20955).
Step 5: N-Succinyl-L-glutamate <=> L-Glutamate. N-Succinyl-L-glutamate + H2O <=> L-Glutamate + Succinate (R00411, EC 3.5.1.96). Catalysed by succinylglutamate desuccinylase: astE (CE140_20940).

Ornithine biosynthesis, glutamate => ornithine (module M00028, complete in this genome)
Step 1: L-Glutamate <=> N-Acetyl-L-glutamate. Acetyl-CoA + L-Glutamate <=> CoA + N-Acetyl-L-glutamate (R00259, EC 2.3.1.1). Catalysed by amino-acid N-acetyltransferase: argA (CE140_27130).
Step 2: N-Acetyl-L-glutamate <=> N-Acetyl-L-glutamate 5-phosphate. ATP + N-Acetyl-L-glutamate <=> ADP + N-Acetyl-L-glutamate 5-phosphate (R02649, EC 2.7.2.8). Catalysed by acetylglutamate kinase: argB (CE140_27705).
Step 3: N-Acetyl-L-glutamate 5-phosphate <=> N-Acetyl-L-glutamate 5-semialdehyde. Reaction R03443.
Step 4: N-Acetyl-L-glutamate 5-semialdehyde <=> N-Acetylornithine. Reaction R02283.
Step 5: N-Acetylornithine <=> L-Ornithine. N-Acetylornithine + H2O <=> Acetate + L-Ornithine (R00669, EC 3.5.1.16). Catalysed by acetylornithine deacetylase: argE (CE140_05365).

Pantothenate biosynthesis, valine/L-aspartate => pantothenate (module M00119, complete in this genome)
Step 1: L-Valine <=> 3-Methyl-2-oxobutanoic acid. L-Valine + 2-Oxoglutarate <=> 3-Methyl-2-oxobutanoic acid + L-Glutamate (R01214, EC 2.6.1.42). Catalysed by branched-chain amino acid aminotransferase: CE140_02040.
Step 2: 3-Methyl-2-oxobutanoic acid <=> 2-Dehydropantoate. 5,10-Methylenetetrahydrofolate + 3-Methyl-2-oxobutanoic acid + H2O <=> Tetrahydrofolate + 2-Dehydropantoate (R01226, EC 2.1.2.11). Catalysed by 3-methyl-2-oxobutanoate hydroxymethyltransferase: panB (CE140_23645).
Step 3: 2-Dehydropantoate <=> (R)-Pantoate. Reaction R02472.
Step 4: New starting compound: L-Aspartate <=> beta-Alanine. Reaction R00489.
Step 5: (R)-Pantoate + beta-Alanine <=> Pantothenate. ATP + (R)-Pantoate + beta-Alanine <=> AMP + Diphosphate + Pantothenate (R02473, EC 6.3.2.1). Catalysed by pantoate--beta-alanine ligase: CE140_23650.

Pentose phosphate pathway, non-oxidative phase, fructose-6P => ribose-5P (module M00007, complete in this genome)
Step 1: D-Fructose 6-phosphate + D-Glyceraldehyde 3-phosphate <=> D-Erythrose 4-phosphate + D-Xylulose 5-phosphate (R01067, EC 2.2.1.1). Catalysed by transketolase: tkt (CE140_26365).
Step 2: D-Erythrose 4-phosphate + D-Fructose 6-phosphate <=> Sedoheptulose 7-phosphate + D-Glyceraldehyde 3-phosphate. Sedoheptulose 7-phosphate + D-Glyceraldehyde 3-phosphate <=> D-Erythrose 4-phosphate + D-Fructose 6-phosphate (R08575, EC 2.2.1.2). Catalysed by transaldolase: tal (CE140_10405).
Step 3: Sedoheptulose 7-phosphate + D-Glyceraldehyde 3-phosphate <=> D-Ribose 5-phosphate + D-Xylulose 5-phosphate (R01641, EC 2.2.1.1). Catalysed by transketolase: tkt.
Step 4: D-Xylulose 5-phosphate <=> D-Ribulose 5-phosphate. Reaction R01529.
Step 5: D-Ribulose 5-phosphate <=> D-Ribose 5-phosphate. Reaction R01056.

Denitrification, nitrate => nitrogen (module M00529, complete in this genome)
Step 1: Nitrate <=> Nitrite. Nitrite + Acceptor + H2O <=> Nitrate + Reduced acceptor (R00798, EC 1.7.99.-). Catalysed by nitrate reductase / nitrite oxidoreductase, beta subunit: narH (CE140_06400); nitrate reductase gamma subunit: narI (CE140_06390).
Step 2: Nitrite <=> Nitric oxide. Nitric oxide + H2O + Ferricytochrome c <=> Nitrite + Ferrocytochrome c + H+ (R00783, EC 1.7.2.1). Catalysed by nitrite reductase (NO-forming) / hydroxylamine reductase: CE140_03975. Alternatively: Nitric oxide + H2O + Oxidized azurin <=> Nitrite + Reduced azurin + H+ (R00785, EC 1.7.2.1). Catalysed by nitrite reductase (NO-forming) / hydroxylamine reductase: CE140_03975.
Step 3: Nitric oxide <=> Nitrous oxide. Reaction R00294.
Step 4: Nitrous oxide <=> Nitrogen. Reaction R02804.

UDP-Glc biosynthesis, Glc => UDP-Glc (module M00549, complete in this genome)
Step 1: alpha-D-Glucose <=> alpha-D-Glucose 6-phosphate. ATP + alpha-D-Glucose <=> ADP + alpha-D-Glucose 6-phosphate (R01786, EC 2.7.1.2). Catalysed by glucokinase: CE140_13410.
Step 2: alpha-D-Glucose 6-phosphate <=> D-Glucose 1-phosphate. D-Glucose 1-phosphate <=> alpha-D-Glucose 6-phosphate (R00959, EC 5.4.2.2). Catalysed by phosphomannomutase / phosphoglucomutase: CE140_27700.
Step 3: D-Glucose 1-phosphate <=> UDP-glucose. UTP + D-Glucose 1-phosphate <=> Diphosphate + UDP-glucose (R00289, EC 2.7.7.9). Catalysed by UTP--glucose-1-phosphate uridylyltransferase: galU (CE140_01855).

Assimilatory nitrate reduction, nitrate => ammonia (module M00531, complete in this genome)
Step 1: Nitrate <=> Nitrite. Reaction R00798 (narH, narI), as in step 1 of module M00529.
Step 2: Nitrite <=> Ammonia. Ammonia + 3 NAD+ + 2 H2O <=> Nitrite + 3 NADH + 3 H+ (R00787, EC 1.7.1.15, 1.7.1.4). Catalysed by nitrite reductase (NADH) small subunit: nirD (CE140_04685); nitrite reductase [NAD(P)H] small subunit: nirD (CE140_10885); nitrite reductase [NAD(P)H] large subunit: CE140_10880. Alternatively: Ammonia + 3 NADP+ + 2 H2O <=> Nitrite + 3 NADPH + 3 H+ (R00789, EC 1.7.1.4). Catalysed by nitrite reductase [NAD(P)H] small subunit: nirD; nitrite reductase [NAD(P)H] large subunit: CE140_10880.

Betaine degradation, bacteria, betaine => pyruvate (module M00975, complete in this genome)
Step 1: Betaine <=> N,N-Dimethylglycine. Reaction R13016.
Step 2: N,N-Dimethylglycine <=> Sarcosine. Reaction R01564 or R01565 or R13028.
Step 3: Sarcosine <=> Glycine. Sarcosine + H2O + Oxygen <=> Glycine + Formaldehyde + Hydrogen peroxide (R00610, EC 1.5.3.1). Catalysed by sarcosine oxidase, subunit beta: CE140_26090. Alternatively: Sarcosine + Tetrahydrofolate + Oxygen <=> Glycine + 5,10-Methylenetetrahydrofolate + Hydrogen peroxide (R12967, EC 1.5.3.24). Catalysed by sarcosine oxidase, subunit beta: CE140_26090.
Step 4: Glycine <=> L-Serine. 5,10-Methylenetetrahydrofolate + Glycine + H2O <=> Tetrahydrofolate + L-Serine (R00945, EC 2.1.2.1). Catalysed by glycine hydroxymethyltransferase: glyA (CE140_22955), glyA (CE140_24005), glyA (CE140_26095).
Step 5: L-Serine <=> Pyruvate. Reaction R00220.

UDP-MurNAc biosynthesis, Fru-6P => UDP-MurNAc (module M00995, complete in this genome)
Step 1: D-Fructose 6-phosphate <=> D-Glucosamine 6-phosphate. Reaction R00768.
Step 2: D-Glucosamine 6-phosphate <=> alpha-D-Glucosamine 1-phosphate. Reaction R02060.
Step 3: alpha-D-Glucosamine 1-phosphate <=> N-Acetyl-alpha-D-glucosamine 1-phosphate. Acetyl-CoA + alpha-D-Glucosamine 1-phosphate <=> CoA + N-Acetyl-alpha-D-glucosamine 1-phosphate (R05332, EC 2.3.1.157). Catalysed by bifunctional UDP-N-acetylglucosamine pyrophosphorylase / glucosamine-1-phosphate N-acetyltransferase: glmU (CE140_28485).
Step 4: N-Acetyl-alpha-D-glucosamine 1-phosphate <=> UDP-N-acetyl-alpha-D-glucosamine. UTP + N-Acetyl-alpha-D-glucosamine 1-phosphate <=> Diphosphate + UDP-N-acetyl-alpha-D-glucosamine (R00416, EC 2.7.7.23). Catalysed by bifunctional UDP-N-acetylglucosamine pyrophosphorylase / glucosamine-1-phosphate N-acetyltransferase: glmU.
Step 5: UDP-N-acetyl-alpha-D-glucosamine <=> UDP-N-acetyl-3-(1-carboxyvinyl)-D-glucosamine. Phosphoenolpyruvate + UDP-N-acetyl-alpha-D-glucosamine <=> UDP-N-acetyl-3-(1-carboxyvinyl)-D-glucosamine + Orthophosphate (R00660, EC 2.5.1.7). Catalysed by UDP-N-acetylglucosamine 1-carboxyvinyltransferase: murA (CE140_15100).
Step 6: UDP-N-acetyl-3-(1-carboxyvinyl)-D-glucosamine <=> UDP-N-acetylmuramate. Reaction R03191 or R03192.

Phenylalanine biosynthesis, chorismate => phenylpyruvate => phenylalanine (module M00024, complete in this genome)
Step 1: Chorismate <=> Prephenate (R01715, EC 5.4.99.5). Catalysed by chorismate mutase: CE140_04380; chorismate mutase / prephenate dehydratase: pheA (CE140_11615).
Step 2: Prephenate <=> Phenylpyruvate. Prephenate <=> Phenylpyruvate + H2O + CO2 (R01373, EC 4.2.1.51). Catalysed by chorismate mutase / prephenate dehydratase: pheA.
Step 3: Phenylpyruvate <=> L-Phenylalanine. Reaction R00694.

Assimilatory sulfate reduction, sulfate => H2S (module M00176, complete in this genome)
Step 1: Sulfate <=> Adenylyl sulfate. ATP + Sulfate <=> Diphosphate + Adenylyl sulfate (R00529, EC 2.7.7.4). Catalysed by bifunctional enzyme CysN/CysC: CE140_23130.
Step 2: Adenylyl sulfate <=> 3'-Phosphoadenylyl sulfate. ATP + Adenylyl sulfate <=> ADP + 3'-Phosphoadenylyl sulfate (R00509, EC 2.7.1.25). Catalysed by adenylylsulfate kinase: cysC (CE140_17075); bifunctional enzyme CysN/CysC: CE140_23130.
Step 3: 3'-Phosphoadenylyl sulfate <=> Sulfite. Reaction R02021.
Step 4: Sulfite <=> Hydrogen sulfide. Reaction R00858 or R00859.

Phosphatidylethanolamine (PE) biosynthesis, PA => PS => PE (module M00093, complete in this genome)
Step 1: Phosphatidate <=> CDP-diacylglycerol. Reaction R01799.
Step 2: CDP-diacylglycerol <=> Phosphatidylserine. CDP-diacylglycerol + L-Serine <=> CMP + Phosphatidylserine (R01800, EC 2.7.8.8). Catalysed by CDP-diacylglycerol---serine O-phosphatidyltransferase: pssA (CE140_04790); CDP-diacylglycerol---serine O-phosphatidyltransferase: pssA (CE140_23520).
Step 3: Phosphatidylserine <=> Phosphatidylethanolamine. Phosphatidylserine <=> Phosphatidylethanolamine + CO2 (R02055, EC 4.1.1.65). Catalysed by phosphatidylserine decarboxylase: psd (CE140_16930).

Lipoic acid biosynthesis, plants and bacteria, octanoyl-ACP => dihydrolipoyl-E2/H (module M00881, complete in this genome)
Step 1: Octanoyl-[acp] <=> [Lipoyl-carrier protein E2]-N6-octanoyl-L-lysine. Reaction R12427.
Step 2: [Lipoyl-carrier protein E2]-N6-octanoyl-L-lysine <=> Enzyme N6-(dihydrolipoyl)lysine. [Lipoyl-carrier protein E2]-N6-octanoyl-L-lysine + [Fe-S] cluster scaffold protein carrying a [4Fe-4S]2+ cluster + 2 S-Adenosyl-L-methionine + 2 Reduced [2Fe-2S] ferredoxin + 8 H+ <=> Enzyme N6-(dihydrolipoyl)lysine + [Fe-S] cluster scaffold protein + 2 Hydrogen sulfide + 4 Fe2+ + 2 L-Methionine + 2 5'-Deoxyadenosine + 2 Oxidized [2Fe-2S] ferredoxin (R12423, EC 2.8.1.8). Catalysed by lipoyl synthase: lipA (CE140_24440).
Step 3: From the substrate of step 1: Octanoyl-[acp] <=> [Glycine cleavage system H]-N6-octanoyl-L-lysine. Reaction R12428.
Step 4: [Glycine cleavage system H]-N6-octanoyl-L-lysine <=> Dihydrolipoylprotein. [Glycine cleavage system H]-N6-octanoyl-L-lysine + [Fe-S] cluster scaffold protein carrying a [4Fe-4S]2+ cluster + 2 S-Adenosyl-L-methionine + 2 Reduced [2Fe-2S] ferredoxin + 8 H+ <=> Dihydrolipoylprotein + [Fe-S] cluster scaffold protein + 2 Hydrogen sulfide + 4 Fe2+ + 2 L-Methionine + 2 5'-Deoxyadenosine + 2 Oxidized [2Fe-2S] ferredoxin (R12424, EC 2.8.1.8). Catalysed by lipoyl synthase: lipA.

Proline degradation, proline => glutamate (module M00970, complete in this genome)
Step 1: L-Proline <=> (S)-1-Pyrroline-5-carboxylate. L-Proline + Quinone <=> (S)-1-Pyrroline-5-carboxylate + Hydroquinone (R01253, EC 1.5.5.2). Catalysed by RHH-type transcriptional regulator, proline utilization regulon repressor / proline dehydrogenase / delta 1-pyrroline-5-carboxylate dehydrogenase: putA (CE140_17215).
Step 2: (S)-1-Pyrroline-5-carboxylate <=> L-Glutamate 5-semialdehyde. L-Glutamate 5-semialdehyde <=> (S)-1-Pyrroline-5-carboxylate + H2O (R03314). Non-enzymatic.
Step 3: L-Glutamate 5-semialdehyde <=> L-Glutamate. L-Glutamate 5-semialdehyde + NADP+ + H2O <=> L-Glutamate + NADPH + H+ (R13148, EC 1.2.1.88). Catalysed by RHH-type transcriptional regulator, proline utilization regulon repressor / proline dehydrogenase / delta 1-pyrroline-5-carboxylate dehydrogenase: putA.

Ectoine degradation, ectoine => aspartate (module M00919, complete in this genome)
Step 1: Ectoine <=> N(alpha)-Acetyl-L-2,4-diaminobutyrate. Ectoine + H2O <=> N(alpha)-Acetyl-L-2,4-diaminobutyrate (R09800, EC 3.5.4.44). Catalysed by ectoine hydrolase: doeA (CE140_22740).
Step 2: N(alpha)-Acetyl-L-2,4-diaminobutyrate <=> L-2,4-Diaminobutanoate. N(alpha)-Acetyl-L-2,4-diaminobutyrate + H2O <=> L-2,4-Diaminobutanoate + Acetate (R09801, EC 3.5.1.125). Catalysed by N2-acetyl-L-2,4-diaminobutanoate deacetylase: doeB (CE140_22735).
Step 3: L-2,4-Diaminobutanoate <=> L-Aspartate 4-semialdehyde. Reaction R06977.
Step 4: L-Aspartate 4-semialdehyde <=> L-Aspartate. Reaction R09805.

Tetrahydrofolate biosynthesis, GTP => THF (module M00126, partly present)
Step 1: GTP <=> Formamidopyrimidine nucleoside triphosphate. Reaction R00428 (folE), as in step 1 of module M00988.
Step 2: Formamidopyrimidine nucleoside triphosphate <=> 2,5-Diaminopyrimidine nucleoside triphosphate. Reaction R05046 (folE), as in step 2 of module M00988.
Step 3: 2,5-Diaminopyrimidine nucleoside triphosphate <=> 2,5-Diamino-6-(5'-triphosphoryl-3',4'-trihydroxy-2'-oxopentyl)-amino-4-oxopyrimidine. Reaction R05048 (folE), as in step 3 of module M00988.
Step 4: 2,5-Diamino-6-(5'-triphosphoryl-3',4'-trihydroxy-2'-oxopentyl)-amino-4-oxopyrimidine <=> 7,8-Dihydroneopterin 3'-triphosphate. Reaction R04639 (folE), as in step 4 of module M00988.
Step 5: 7,8-Dihydroneopterin 3'-triphosphate <=> Dihydroneopterin phosphate. Reaction R04638.
Step 6: Dihydroneopterin phosphate <=> 7,8-Dihydroneopterin. Reaction R04621.
Step 7: 7,8-Dihydroneopterin <=> 6-(Hydroxymethyl)-7,8-dihydropterin. 7,8-Dihydroneopterin <=> Glycolaldehyde + 6-(Hydroxymethyl)-7,8-dihydropterin (R03504, EC 4.1.2.25). Catalysed by 7,8-dihydroneopterin aldolase/epimerase/oxygenase: folB (CE140_25775).
Step 8: 6-(Hydroxymethyl)-7,8-dihydropterin <=> 6-Hydroxymethyl-7,8-dihydropterin diphosphate. ATP + 6-(Hydroxymethyl)-7,8-dihydropterin <=> AMP + 6-Hydroxymethyl-7,8-dihydropterin diphosphate (R03503, EC 2.7.6.3). Catalysed by 2-amino-4-hydroxy-6-hydroxymethyldihydropteridine diphosphokinase: folK (CE140_23640), folK (CE140_25770).
Step 9: From the product of step 7: 6-(Hydroxymethyl)-7,8-dihydropterin <=> Dihydropteroate. 6-(Hydroxymethyl)-7,8-dihydropterin + 4-Aminobenzoate <=> Dihydropteroate + H2O (R03066, EC 2.5.1.15). Catalysed by dihydropteroate synthase: folP (CE140_15580).
Step 10: From the product of step 8: 6-Hydroxymethyl-7,8-dihydropterin diphosphate <=> Dihydropteroate. 6-Hydroxymethyl-7,8-dihydropterin diphosphate + 4-Aminobenzoate <=> Diphosphate + Dihydropteroate (R03067, EC 2.5.1.15). Catalysed by dihydropteroate synthase: folP.
Step 11: Dihydropteroate <=> Dihydrofolate. ATP + Dihydropteroate + L-Glutamate <=> ADP + Orthophosphate + Dihydrofolate (R02237, EC 6.3.2.12, 6.3.2.17). Catalysed by dihydrofolate synthase / folylpolyglutamate synthase: CE140_00450.
Step 12: Dihydrofolate <=> Tetrahydrofolate. Reaction R00936 or R00939.

Guanine ribonucleotide biosynthesis, IMP => GDP,GTP (module M00050, partly present)
Step 1: IMP <=> Xanthosine 5'-phosphate. IMP + NAD+ + H2O <=> Xanthosine 5'-phosphate + NADH + H+ (R01130, EC 1.1.1.205). Catalysed by IMP dehydrogenase: CE140_14640.
Step 2: Xanthosine 5'-phosphate <=> GMP. ATP + Xanthosine 5'-phosphate + Ammonia <=> AMP + Diphosphate + GMP (R01230, EC 6.3.5.2). Catalysed by GMP synthase (glutamine-hydrolysing): CE140_14635. Alternatively: ATP + Xanthosine 5'-phosphate + L-Glutamine + H2O <=> AMP + Diphosphate + GMP + L-Glutamate (R01231, EC 6.3.5.2). Catalysed by GMP synthase (glutamine-hydrolysing): CE140_14635.
Step 3: GMP <=> GDP. Reaction R00332.
Step 4: GDP <=> GTP. Reaction R00330.

Threonine biosynthesis, aspartate => homoserine => threonine (module M00018, partly present)
Step 1: L-Aspartate <=> 4-Phospho-L-aspartate. Reaction R00480.
Step 2: 4-Phospho-L-aspartate <=> L-Aspartate 4-semialdehyde. Reaction R02291 (asd), as in step 2 of module M00016.
Step 3: L-Aspartate 4-semialdehyde <=> L-Homoserine. Reaction R01773 or R01775.
Step 4: L-Homoserine <=> O-Phospho-L-homoserine. ATP + L-Homoserine <=> ADP + O-Phospho-L-homoserine (R01771, EC 2.7.1.39). Catalysed by phosphoserine / homoserine phosphotransferase: thrH (CE140_19070).
Step 5: O-Phospho-L-homoserine <=> L-Threonine. O-Phospho-L-homoserine + H2O <=> L-Threonine + Orthophosphate (R01466, EC 4.2.3.1). Catalysed by threonine synthase: thrC (CE140_22950).

Isoleucine biosynthesis, pyruvate => 2-oxobutanoate (module M00535, partly present)
Step 1: Pyruvate <=> (R)-2-Methylmalate. Reaction R07399.
Step 2: (R)-2-Methylmalate <=> 2-Methylmaleate. (R)-2-Methylmalate <=> 2-Methylmaleate + H2O (R03896, EC 4.2.1.35). Catalysed by 3-isopropylmalate/(R)-2-methylmalate dehydratase large subunit: leuC; 3-isopropylmalate/(R)-2-methylmalate dehydratase small subunit: leuD.
Step 3: 2-Methylmaleate <=> D-erythro-3-Methylmalate. 2-Methylmaleate + H2O <=> D-erythro-3-Methylmalate (R03898, EC 4.2.1.35). Catalysed by 3-isopropylmalate/(R)-2-methylmalate dehydratase large subunit: leuC; 3-isopropylmalate/(R)-2-methylmalate dehydratase small subunit: leuD.
Step 4: D-erythro-3-Methylmalate <=> 2-Oxobutanoate. 2-Oxobutanoate + CO2 + NADH + H+ <=> D-erythro-3-Methylmalate + NAD+ (R00994, EC 1.1.1.85). Catalysed by 3-isopropylmalate dehydrogenase: leuB.

Further reactions
- Acetyl-CoA <=> Malonyl-CoA. ATP + Acetyl-CoA + HCO3- <=> ADP + Orthophosphate + Malonyl-CoA (R00742, EC 6.4.1.2). Catalysed by acetyl-CoA carboxylase, biotin carboxylase subunit: accC (CE140_16360); acetyl-CoA carboxylase biotin carboxyl carrier protein: accB (CE140_16355).
- 3-Hydroxypropionyl-CoA <=> Propenoyl-CoA. 3-Hydroxypropionyl-CoA <=> Propenoyl-CoA + H2O (R03045, EC 4.2.1.17). Catalysed by 3-hydroxyacyl-CoA dehydrogenase / enoyl-CoA hydratase / 3-hydroxybutyryl-CoA epimerase: CE140_19290; 3-hydroxyacyl-CoA dehydrogenase / enoyl-CoA hydratase / 3-hydroxybutyryl-CoA epimerase / enoyl-CoA isomerase: fadB.
- Malonyl-CoA + Acyl-carrier protein <=> Malonyl-[acyl-carrier protein]. Malonyl-CoA + Acyl-carrier protein <=> CoA + Malonyl-[acyl-carrier protein] (R01626, EC 2.3.1.39). Catalysed by [acyl-carrier-protein] S-malonyltransferase: fabD (CE140_19545).
- 3-Oxo-OPC8-CoA <=> OPC6-CoA. OPC6-CoA + Acetyl-CoA <=> CoA + 3-Oxo-OPC8-CoA (R07891, EC 2.3.1.16). Catalysed by acetyl-CoA acyltransferase: fadA, CE140_11710.
- 3-Oxo-OPC6-CoA <=> OPC4-CoA. OPC4-CoA + Acetyl-CoA <=> CoA + 3-Oxo-OPC6-CoA (R07895, EC 2.3.1.16). Catalysed by acetyl-CoA acyltransferase: fadA, CE140_11710.
- 3-Oxo-OPC4-CoA <=> (+)-7-Isojasmonic acid CoA. (+)-7-Isojasmonic acid CoA + Acetyl-CoA <=> CoA + 3-Oxo-OPC4-CoA (R07899, EC 2.3.1.16). Catalysed by acetyl-CoA acyltransferase: fadA, CE140_11710.
- Pyruvate <=> Oxaloacetate. ATP + Pyruvate + HCO3- <=> ADP + Orthophosphate + Oxaloacetate (R00344, EC 6.4.1.1). Catalysed by pyruvate carboxylase subunit B: oadA (CE140_28165).
- 2-Oxoglutarate + Acetyl-CoA <=> (R)-2-Hydroxybutane-1,2,4-tricarboxylate. Acetyl-CoA + H2O + 2-Oxoglutarate <=> (R)-2-Hydroxybutane-1,2,4-tricarboxylate + CoA (R00271, EC 2.3.3.14). Catalysed by homocitrate synthase NifV: CE140_12295.
- D-Erythrose 4-phosphate + Glycerone phosphate <=> Sedoheptulose 1,7-bisphosphate. Sedoheptulose 1,7-bisphosphate <=> Glycerone phosphate + D-Erythrose 4-phosphate (R01829, EC 4.1.2.13). Catalysed by fructose-bisphosphate aldolase, class II: fba.
- S-Methyl-5-thio-D-ribose 1-phosphate <=> S-Methyl-5-thio-D-ribulose 1-phosphate (R04420, EC 5.3.1.23). Catalysed by methylthioribose-1-phosphate isomerase: mtnA (CE140_11630).
- Uroporphyrinogen III <=> Precorrin 2. 2 S-Adenosyl-L-methionine + Uroporphyrinogen III <=> 2 S-Adenosyl-L-homocysteine + Precorrin 2 (R03194, EC 2.1.1.107). Catalysed by uroporphyrin-III C-methyltransferase / precorrin-2 dehydrogenase / sirohydrochlorin ferrochelatase: cobA (CE140_01340); uroporphyrin-III C-methyltransferase: cobA (CE140_03930), cobA (CE140_10895); uroporphyrin-III C-methyltransferase: CE140_27420.
- Precorrin 2 <=> Sirohydrochlorin. Precorrin 2 + NAD+ <=> Sirohydrochlorin + NADH + H+ (R03947, EC 1.3.1.76). Catalysed by uroporphyrin-III C-methyltransferase / precorrin-2 dehydrogenase / sirohydrochlorin ferrochelatase: cobA.
- Cobalt-factor III <=> Cobalt-precorrin 4. S-Adenosyl-L-methionine + Cobalt-factor III + Reduced acceptor <=> S-Adenosyl-L-homocysteine + Cobalt-precorrin 4 + Acceptor (R11580, EC 2.1.1.272). Catalysed by cobalt-precorrin 5A hydrolase / cobalt-factor III methyltransferase / precorrin-3B C17-methyltransferase: cobJ (CE140_16425).
- Cobalt-precorrin 4 <=> Cobalt-precorrin 5A. Cobalt-precorrin 4 + S-Adenosyl-L-methionine <=> Cobalt-precorrin 5A + S-Adenosyl-L-homocysteine (R05810, EC 2.1.1.271). Catalysed by precorrin-4/cobalt-precorrin-4 C11-methyltransferase: cobM (CE140_08910).
- Cobalt-precorrin 5A <=> Cobalt-precorrin 5B. Cobalt-precorrin 5A + H2O <=> Cobalt-precorrin 5B + Acetaldehyde (R07772, EC 3.7.1.12). Catalysed by cobalt-precorrin 5A hydrolase / cobalt-factor III methyltransferase / precorrin-3B C17-methyltransferase: cobJ.
- Cobalt-precorrin 8 <=> Cobyrinate (R05814, EC 5.4.99.60). Catalysed by precorrin-8X/cobalt-precorrin-8 methylmutase: CE140_16435.
- 5-Carboxyamino-1-(5-phospho-D-ribosyl)imidazole <=> 1-(5-Phospho-D-ribosyl)-5-amino-4-imidazolecarboxylate (R07405, EC 5.4.99.18). Catalysed by 5-(carboxyamino)imidazole ribonucleotide mutase: purE (CE140_29190).
- Pyruvate <=> (S)-2-Acetolactate. (S)-2-Acetolactate + CO2 <=> 2 Pyruvate (R00226, EC 2.2.1.6). Catalysed by acetolactate synthase I/II/III large subunit: ilvB (CE140_23535).
- 2-Oxobutanoate <=> (S)-2-Aceto-2-hydroxybutanoate. Pyruvate + 2-Oxobutanoate <=> (S)-2-Aceto-2-hydroxybutanoate + CO2 (R08648, EC 2.2.1.6). Catalysed by acetolactate synthase I/II/III large subunit: ilvB.
- (S)-3-Methyl-2-oxopentanoic acid <=> L-Isoleucine. L-Isoleucine + 2-Oxoglutarate <=> (S)-3-Methyl-2-oxopentanoic acid + L-Glutamate (R02199, EC 2.6.1.42). Catalysed by branched-chain amino acid aminotransferase: CE140_02040.
- Phosphoenolpyruvate <=> Pyruvate. ATP + Pyruvate <=> ADP + Phosphoenolpyruvate (R00200, EC 2.7.1.40). Catalysed by pyruvate kinase: pyk (CE140_20110), pyk (CE140_21820).
- 5-Aminopentanamide <=> 5-Aminopentanoate. 5-Aminopentanamide + H2O <=> 5-Aminopentanoate + Ammonia (R02273, EC 3.5.1.30). Catalysed by 5-aminopentanamidase: CE140_25835.
- 5-Aminopentanoate <=> 5-Oxopentanoate. 5-Aminopentanoate + 2-Oxoglutarate <=> 5-Oxopentanoate + L-Glutamate (R02274, EC 2.6.1.48). Catalysed by 4-aminobutyrate aminotransferase / (S)-3-amino-2-methylpropionate transaminase / 5-aminovalerate transaminase: gabT (CE140_05065).
- 1,4-Dihydroxy-2-naphthoyl-CoA <=> 1,4-Dihydroxy-2-naphthoate. 1,4-Dihydroxy-2-naphthoyl-CoA + H2O <=> 1,4-Dihydroxy-2-naphthoate + CoA (R07262, EC 3.1.2.28). Catalysed by 1,4-dihydroxy-2-naphthoyl-CoA hydrolase: CE140_19895.
